De Novo Triacylglycerol Biosynthesis TG(18:1(9Z)/22:4(7Z,10Z,13Z,16Z)/20:1(11Z)) (SMP0022431, PW023306)

Organism: Homo sapiens
Category: Metabolic

Description
A triglyceride (TG, triacylglycerol, TAG, or triacylglyceride) is an ester derived from glycerol and three fatty acids. Triglycerides are the main constituents of body fat in humans and other animals, as well as vegetable fat. They are also present in the blood to enable the bidirectional transference of adipose fat and blood glucose from the liver, and are a major component of human skin oils. (Wikipedia) De novo biosynthesis of triglycerides is also known as the phosphatidic acid pathway, and it is mainly associated with the liver and adipose tissue. All membrane-localized enzymes are coloured dark green in the image. First, dihydroxyacetone phosphate (or glycerone phosphate) from glycolysis is used by the cytosolic enzyme glycerol-3-phosphate dehydrogenase [NAD(+)] to synthesize sn-glycerol 3-phosphate. Second, the mitochondrial outer membrane enzyme glycerol-3-phosphate acyltransferase esterifies an acyl-group to the sn-1 position of sn-glycerol 3-phosphate to form 1-acyl-sn-glycerol 3-phosphate (lysophosphatidic acid or LPA). The next three steps are localized to the endoplasmic reticulum membrane. The enzyme 1-acyl-sn-glycerol-3-phosphate acyltransferase converts LPA into phosphatidic acid (1,2-diacyl-sn-glycerol 3-phosphate) by esterifying an acyl-group to the sn-2 position of the glycerol backbone. Next, magnesium-dependent phosphatidate phosphatase catalyzes the conversion of phosphatidic acid into diacylglycerol. Last, the enzyme diacylglycerol O-acyltransferase synthesizes triacylglycerol from diacylglycerol and a fatty acyl-CoA.

Reactions
1. NADH + Dihydroxyacetone phosphate + Hydrogen Ion => NAD + Glycerol 3-phosphate; catalysed by Glycerol-3-phosphate dehydrogenase [NAD(+)], cytoplasmic (GPD1)
2. Oleoyl-CoA + Glycerol 3-phosphate => Coenzyme A + LPA(18:1(9Z)/0:0); catalysed by Glycerol-3-phosphate acyltransferase 1, mitochondrial (GPAM)
3. LPA(18:1(9Z)/0:0) + Adrenoyl-CoA => Coenzyme A + PA(18:1(9Z)/22:4(7Z,10Z,13Z,16Z)); catalysed by 1-acyl-sn-glycerol-3-phosphate acyltransferase alpha (AGPAT1)
4. Water + PA(18:1(9Z)/22:4(7Z,10Z,13Z,16Z)) => DG(18:1(9Z)/22:4(7Z,10Z,13Z,16Z)/0:0) + Phosphate; catalysed by Phosphatidate phosphatase LPIN1 (LPIN1)
5. DG(18:1(9Z)/22:4(7Z,10Z,13Z,16Z)/0:0) + Gondoyl-CoA => Coenzyme A + TG(18:1(9Z)/22:4(7Z,10Z,13Z,16Z)/20:1(11Z)); catalysed by Diacylglycerol O-acyltransferase 1 (DGAT1)

Linked pathways
Glycolysis via Dihydroxyacetone phosphate

Proteins
Glycerol-3-phosphate acyltransferase 1, mitochondrial (GPAM, Q9HCL2); Glycerol-3-phosphate dehydrogenase [NAD(+)], cytoplasmic (GPD1, P21695); 1-acyl-sn-glycerol-3-phosphate acyltransferase alpha (AGPAT1, Q99943); Diacylglycerol O-acyltransferase 1 (DGAT1, O75907); Phosphatidate phosphatase LPIN1 (LPIN1, Q14693)

Metabolites
Adrenoyl-CoA; Coenzyme A; DG(18:1(9Z)/22:4(7Z,10Z,13Z,16Z)/0:0); Dihydroxyacetone phosphate; Glycerol 3-phosphate; Gondoyl-CoA; Hydrogen Ion; LPA(18:1(9Z)/0:0); NAD; NADH; Oleoyl-CoA; PA(18:1(9Z)/22:4(7Z,10Z,13Z,16Z)); Phosphate; TG(18:1(9Z)/22:4(7Z,10Z,13Z,16Z)/20:1(11Z)); Water

References
PMID 18238778, PMID 21873652, PMID 16214399, PMID 8944226, PMID 24549054, PMID 7772607, PMID 14702039, PMID 17974005